SRR9275469.asm1 (Gibbons-Lab/2021_microbiome_course_data): One carbon pool by folate
Organism: an organism or community that the file does not name
3 reactions and 4 genes.
The model file names no subsystems; reactions are grouped by the subsystem or pathway that their identifiers have in BiGG, VMH, KEGG or MetaCyc, so a group may be only a fragment of its pathway.

reaction | equation | compartment | EC | gene rule | PMID
DHFR2i: Dihydrofolate reductase (NAD+) | 7,8-Dihydrofolate + H+ + NADH -> NAD+ + 5,6,7,8-Tetrahydrofolate | cytosol | 1.5.1.3 | k141_143_141 | -
GCCb: Glycine cleavage complex | S Aminomethyldihydrolipoylprotein CH6NS2X + 5,6,7,8-Tetrahydrofolate -> Dihydrolipolprotein H2S2X + 5,10-Methylenetetrahydrofolate + Ammonium | cytosol | 2.1.2.10 | k141_104_156 or (k141_104_156 and k141_99_20) | -
FGFT_1 | N1-(5-Phospho-D-ribosyl)glycinamide + H2O + 5,10-Methenyltetrahydrofolate -> N2-Formyl-N1-(5-phospho-D-ribosyl)glycinamide + 2 H+ + 5,6,7,8-Tetrahydrofolate | cytosol | - | k141_58_144 | -